# Fructose and mannose metabolism - Neisseria meningitidis 510612 (serogroup A)
KEGG pathway nmx00051
Organism: Neisseria meningitidis 510612 (serogroup A) (Prokaryotes > Bacteria > Betaproteobacteria > Neisseria)
Genes are placed on KEGG's reference pathway by orthology. The organism may not use every step.
Only part of this genome's gene assignments is listed here.
Class: Metabolism > Carbohydrate metabolism

## Reactions
- D-Mannose 6-phosphate <=> D-Mannose 1-phosphate (R01818, EC 5.4.2.8). Catalysed by phosphomannomutase / phosphoglucomutase: pgm (NMA510612_1122).
- D-Fructose 1,6-bisphosphate => D-Fructose 6-phosphate. D-Fructose 1,6-bisphosphate + H2O <=> D-Fructose 6-phosphate + Orthophosphate (R00762, EC 3.1.3.11). Catalysed by fructose-1,6-bisphosphatase I: fbp (NMA510612_1398).
- D-Fructose 1,6-bisphosphate <=> D-Glyceraldehyde 3-phosphate. D-Fructose 1,6-bisphosphate <=> Glycerone phosphate + D-Glyceraldehyde 3-phosphate (R01068, EC 4.1.2.13). Catalysed by fructose-bisphosphate aldolase, class II: fba (NMA510612_0647).
- D-Glyceraldehyde 3-phosphate <=> Glycerone phosphate (R01015, EC 5.3.1.1). Catalysed by triosephosphate isomerase (TIM): tpiA (NMA510612_0626).
- D-Fructose 1-phosphate <=> Glycerone phosphate + D-Glyceraldehyde (R02568, EC 4.1.2.13). Catalysed by fructose-bisphosphate aldolase, class II: fba.
